Selenocompound metabolism in Gardnerella vaginalis
Subsystem of 2702.108 (emmamglass/Gardnerella_Pangenome), a genome-scale metabolic model of Gardnerella vaginalis. It holds 6 reactions and 15 genes.
The model file names no subsystems; reactions are grouped by the subsystem or pathway that their identifiers have in BiGG, VMH, KEGG or MetaCyc, so a group may be only a fragment of its pathway.
Gene identifiers with a prefix, such as rpe:RPE_1761, appear to be sequence matches in KEGG and can belong to other species.

1. ATP:selenate adenylyltransferase (rxn23129_c), EC 2.7.7.4
   Selenate + ATP <-> PPi + Adenylylselenate  (cytosol)
   Genes: rpe:RPE_1761 or abq:ABAZ39_06030 or pmob:HG718_01310 or azt:TSH58p_03810 or pcay:FRD00_13355

2. CHLREDRAFT_179884 aminotransferase-like protein [SP:A8JGE3_CHLRE] (rxn34306_c), EC 4.4.1.16
   AH2 + Selenocysteine <-> A + L-Alanine + Selenide  (cytosol)
   Genes: cuj:CUL131002_1183c or gva:HMPREF0424_0386 or rvi:RVIR1_05940

3. Hydrogen selenide:NADP+ oxidoreductase (rxn32752_c), EC 1.8.1.-, 1.8.1.9
   Selenite + 3 NADPH + 4 H+ <-> 3 H2O + 3 NADP + Selenide  (cytosol)
   Genes: myv:G155_14230 or sfu:Sfum_3874 or ffa:FFWV33_10370 or gva:HMPREF0424_0054

4. methaneselenol:NADP+ oxidoreductase (rxn16213_c), EC 1.8.1.9
   Methylselenic acid + 2 NADPH + 3 H+ <-> Methaneselenol + 2 H2O + 2 NADP  (cytosol)
   Genes: myv:G155_14230 or sfu:Sfum_3874 or ffa:FFWV33_10370 or gva:HMPREF0424_0054

5. 5-methyltetrahydropteroyltri-L-glutamate:L-selenohomocysteine Se-methyltransferase (rxn16206_c), EC 2.1.1.13, 2.1.1.14
   5-Methyltetrahydropteroyltri-L-glutamate + Selenohomocysteine <-> Tetrahydropteroyltri-L-glutamate + Selenomethionine  (cytosol)
   Genes: daa:AKL17_2636 or gva:HMPREF0424_0934

6. Selenomethionine:tRNAMet ligase (AMP-forming) (rxn06781_c), EC 6.1.1.10
   ATP + 2 H+ + Selenomethionine + tRNA(Met) <-> Selenomethionyl-tRNA(Met) + PPi + AMP  (cytosol)
   Genes: gva:HMPREF0424_1256

Genes: rpe:RPE_1761, abq:ABAZ39_06030, pmob:HG718_01310, azt:TSH58p_03810, pcay:FRD00_13355, cuj:CUL131002_1183c, gva:HMPREF0424_0386, rvi:RVIR1_05940, myv:G155_14230, sfu:Sfum_3874, ffa:FFWV33_10370, gva:HMPREF0424_0054, daa:AKL17_2636, gva:HMPREF0424_0934, gva:HMPREF0424_1256